One subsystem of 423212.4 (emmamglass/PATHGENN), a genome-scale metabolic model of Legionella pneumophila 2300/99 Alcoy: 10 reactions and 19 genes.
The model file names no subsystems; reactions are grouped by the subsystem or pathway that their identifiers have in BiGG, VMH, KEGG or MetaCyc, so a group may be only a fragment of its pathway.
Gene identifiers with a prefix, such as lpc:LPC_2751, appear to be sequence matches in KEGG and can belong to other species.

1. (5-Glutamyl)-peptide:amino-acid 5-glutamyltransferase, EC 2.3.2.2
   R-S-Glutathione + H2O <-> R-S-Cysteinylglycine + L-Glutamate  (cytosol)
   Genes: lpc:LPC_2751 or amd:AMED_0106

2. Glutathione Gamma-Glutamylaminopeptidase, EC 2.3.2.2, 3.4.19.13
   H2O + GSH <-> L-Glutamate + Cys-Gly  (cytosol)
   Genes: lpc:LPC_2751 or amd:AMED_0106

3. Gamma-Glutamylcysteine Synthetase, EC 6.3.2.2
   ATP + L-Glutamate + L-Cysteine -> ADP + Phosphate + H+ + gamma-Glutamylcysteine  (cytosol)
   Genes: lpa:lpa_03967 or cia:BEN51_09630 or lpu:LPE509_02602 or deu:DBW_0408 or lpn:lpg1847

4. Glutathione Synthase, EC 6.3.2.3
   Glycine + gamma-Glutamylcysteine + ATP -> GSH + ADP + Phosphate + H+  (cytosol)
   Genes: lpu:LPE509_01339

5. Glutathione:L-Amino-Acid 5-Glutamyltransferase, EC 2.3.2.2
   L-Amino acid + GSH <-> (5-L-Glutamyl)-L-amino acid + Cys-Gly  (cytosol)
   Genes: lpc:LPC_2751 or amd:AMED_0106

6. L-cysteinylglycine dipeptidase, EC 3.4.11.1, 3.4.11.2, 3.4.11.23
   Cys-Gly + H2O <-> L-Cysteine + Glycine  (cytosol)
   Genes: lpa:lpa_04082 or lpa:lpa_03850 or lpc:LPC_0916 or lpa:lpa_03854

7. Cytosol Aminopeptidase, EC 3.4.11.1, 3.4.11.2, 3.4.11.23
   R-S-Cysteinylglycine + H2O <-> R-S-Alanine + Glycine  (cytosol)
   Genes: lpa:lpa_04082 or lpa:lpa_03850 or lpc:LPC_0916 or lpa:lpa_03854

8. Glutathione Reductase (Nadph), EC 1.6.4.2, 1.8.1.7
   Oxidized glutathione + NADPH + H+ <-> NADP + 2 GSH  (cytosol)
   Genes: lpc:LPC_2724 or mzh:Mzhil_1631 or llm:llmg_2331

9. Isocitrate Dehydrogenase (Nadp+), EC 1.1.1.42
   NADP + Isocitrate -> NADPH + CO2 + 2-Oxoglutarate  (cytosol)
   Genes: lpm:LP6_0800 or btr:BT_2082

10. S-adenosylmethioninamine:cadaverine 3-aminopropyltransferase, EC 2.5.1.16
   Cadaverine + S-Adenosylmethioninamine <-> Aminopropylcadaverine + H+ + 5-Methylthioadenosine  (cytosol)
   Genes: cohn:KCTCHS21_35420 or lha:LHA_1447

Genes: lpu:LPE509_01339, lpa:lpa_04082, lpa:lpa_03850, lpc:LPC_0916, lpa:lpa_03854, lpc:LPC_2751, amd:AMED_0106, lpa:lpa_03967, cia:BEN51_09630, lpu:LPE509_02602, deu:DBW_0408, lpn:lpg1847, lpc:LPC_2724, mzh:Mzhil_1631, llm:llmg_2331, lpm:LP6_0800, btr:BT_2082, cohn:KCTCHS21_35420, lha:LHA_1447

Subsystem: Glutathione metabolism